One subsystem of 2_Group2_ENRICHMENT (AuReMe/MeneVal), a genome-scale metabolic model of an organism or community that the file does not name: 10 reactions and 11 genes.
The model file names no subsystems; reactions are grouped by the subsystem or pathway that their identifiers have in BiGG, VMH, KEGG or MetaCyc, so a group may be only a fragment of its pathway.

1. L-fucose isomerase
   α-L-fucopyranose ⇌ L-fuculose  (cytosol)
   Genes: c3371

2. L-fuculose phosphate aldolase
   L-fuculose 1-phosphate → glycerone phosphate + (S)-lactaldehyde  (cytosol)
   Genes: (c3368) or (c3299)

3. Rhamnulose-1-phosphate aldolase
   L-rhamnulose 1-phosphate ⇌ glycerone phosphate + (S)-lactaldehyde  (cytosol)
   Genes: c4851

4. Aldehyde dehydrogenase A
   (S)-lactaldehyde + H2O + NAD+ → NADH + 2 H+ + (S)-lactate  (cytosol)
   Genes: (c1842) or (c4408)

5. Lactaldehyde reductase
   NAD+ + (S)-propane-1,2-diol ⇌ NADH + (S)-lactaldehyde + H+  (cytosol)
   Genes: c3367

6. RXN0-5298
   α-L-fucopyranose ⇌ β-L-fucopyranose  (cytosol)
   Genes: c3374

7. RXN0-5306
   α-L-rhamnopyranose → β-L-rhamnopyranose  (cytosol)
   Genes: c4850

8. L-rhamnose isomerase
   β-L-rhamnopyranose ⇌ keto-L-rhamnulose  (cytosol)
   Genes: c4852

9. RXN-15356
   keto-L-rhamnulose → L-rhamnulofuranose  (cytosol)

10. Rhamnulokinase
   L-rhamnulofuranose + ATP → H+ + L-rhamnulose 1-phosphate + ADP  (cytosol)
   Genes: c4853

Genes: c3371, c3368, c3299, c1842, c4408, c3367, c4852, c4853, c4851, c3374, c4850

Subsystem: superpathway of fucose and rhamnose degradation